Rectum.out.p_ctg.gfa.seq.fa.len.linear.fa.bin.1282 (ParkinsonLab/ChickenGIT_modeling): purine nucleobases degradation II (anaerobic)
Organism: an organism or community that the file does not name
6 reactions and 3 genes.
The model file names no subsystems; reactions are grouped by the subsystem or pathway that their identifiers have in BiGG, VMH, KEGG or MetaCyc, so a group may be only a fragment of its pathway.

reaction | equation | compartment | EC | gene rule | PMID
ATP:acetate phosphotransferase | ATP + Acetate <-> ADP + Acetylphosphate | cytosol | 2.7.2.1 | Rectum_out_p_ctg_gfa_seq_fa_len_linear_f_764517_763363 | -
5,10-methylenetetrahydrofolate:NADP+ oxidoreductase | 5-10-Methylenetetrahydrofolate + NADP <-> NADPH + 5-10-Methenyltetrahydrofolate | cytosol | 1.5.1.5 | Rectum_out_p_ctg_gfa_seq_fa_len_linear_f_18669_19487 | -
5,10-Methenyltetrahydrofolate 5-hydrolase(decyclizing) | H2O + 5-10-Methenyltetrahydrofolate <-> H+ + 10-Formyltetrahydrofolate | cytosol | 3.5.4.9 | Rectum_out_p_ctg_gfa_seq_fa_len_linear_f_18669_19487 | -
pyruvate ferredoxin oxidoreductase | H+ + Acetyl-CoA + CO2 + 2 Reducedferredoxin <-> Pyruvate + CoA + 2 Oxidizedferredoxin | cytosol | 1.2.7.1 | - | -
5,10-Methylenetetrahydrofolate:glycine hydroxymethyltransferase | H2O + Glycine + 5-10-Methylenetetrahydrofolate <-> L-Serine + Tetrahydrofolate | cytosol | 2.1.2.1 | Rectum_out_p_ctg_gfa_seq_fa_len_linear_f_17450_18658 | -
5,10-methylenetetrahydromethanopterin:glycine hydroxymethyltransferase | L-Serine + H4MPT -> H2O + Glycine + 5,10-Methylenetetrahydromethanopterin | cytosol | 2.1.2.1 | Rectum_out_p_ctg_gfa_seq_fa_len_linear_f_17450_18658 | - Closed in the default model.

Genes: Rectum_out_p_ctg_gfa_seq_fa_len_linear_f_764517_763363, Rectum_out_p_ctg_gfa_seq_fa_len_linear_f_17450_18658, Rectum_out_p_ctg_gfa_seq_fa_len_linear_f_18669_19487